Pathway: Butanoate metabolism - Acidovorax carolinensis P4
KEGG pathway acip00650
Organism: Acidovorax carolinensis P4 (Prokaryotes > Bacteria > Betaproteobacteria > Acidovorax)
Genes are placed on KEGG's reference pathway by orthology. The organism may not use every step.
Class: Metabolism > Carbohydrate metabolism

## Ketone body biosynthesis, acetyl-CoA => acetoacetate/3-hydroxybutyrate/acetone (module M00088, partly present)
1) Acetyl-CoA <=> Acetoacetyl-CoA. 2 Acetyl-CoA <=> CoA + Acetoacetyl-CoA (R00238, EC 2.3.1.16, 2.3.1.9). Catalysed by acetyl-CoA C-acetyltransferase: CBP36_00145, CBP36_12460, CBP36_09305, CBP36_11565, CBP36_00630, CBP36_10650, CBP36_16290.
2) Acetoacetyl-CoA + Acetyl-CoA => (S)-3-Hydroxy-3-methylglutaryl-CoA. Reaction R01978. No gene is listed for this step.
3) (S)-3-Hydroxy-3-methylglutaryl-CoA => Acetoacetate + Acetyl-CoA. (S)-3-Hydroxy-3-methylglutaryl-CoA <=> Acetyl-CoA + Acetoacetate (R01360, EC 4.1.3.4). Catalysed by hydroxymethylglutaryl-CoA lyase: CBP36_13415, CBP36_08560, CBP36_09605, CBP36_16195.
4) Acetoacetate <=> (R)-3-Hydroxybutanoate. (R)-3-Hydroxybutanoate + NAD+ <=> Acetoacetate + NADH + H+ (R01361, EC 1.1.1.30). Catalysed by 3-hydroxybutyrate dehydrogenase: CBP36_08505.
5) From the product of step 3: Acetoacetate => Acetone. Reaction R01366. No gene is listed for this step.

## Further reactions
* Succinate semialdehyde => Succinate. Succinate semialdehyde + NAD+ + H2O <=> Succinate + NADH + H+ (R00713, EC 1.2.1.16). Catalysed by succinate-semialdehyde dehydrogenase / glutarate-semialdehyde dehydrogenase: gabD (CBP36_10460), CBP36_00910.
* Succinate semialdehyde => Succinate. Succinate semialdehyde + NADP+ + H2O <=> Succinate + NADPH + H+ (R00714, EC 1.2.1.16, 1.2.1.79). Catalysed by succinate-semialdehyde dehydrogenase / glutarate-semialdehyde dehydrogenase: gabD, CBP36_00910.
* Acetoacetate <=> Acetoacetyl-CoA. Succinyl-CoA + Acetoacetate <=> Succinate + Acetoacetyl-CoA (R00410, EC 2.8.3.5). Catalysed by 3-oxoacid CoA-transferase subunit A: CBP36_10520; 3-oxoacid CoA-transferase subunit B: CBP36_10515.
* Acetoacetate => Acetoacetyl-CoA. ATP + Acetoacetate + CoA <=> AMP + Diphosphate + Acetoacetyl-CoA (R01357, EC 6.2.1.16). Catalysed by acetoacetyl-CoA synthetase: CBP36_00355.
* Succinate <=> Fumarate. Quinone + Succinate <=> Hydroquinone + Fumarate (R02164, EC 1.3.5.1). Catalysed by succinate dehydrogenase flavoprotein subunit: CBP36_06730; succinate dehydrogenase iron-sulfur subunit: sdhB (CBP36_06725); succinate dehydrogenase cytochrome b subunit: CBP36_06740; succinate dehydrogenase membrane anchor subunit: CBP36_06735.
* (R)-Malate <=> Pyruvate. (R)-Malate + NAD+ <=> Pyruvate + CO2 + NADH + H+ (R00215, EC 1.1.1.83). Catalysed by tartrate dehydrogenase/decarboxylase / D-malate dehydrogenase: CBP36_08590, CBP36_10840.
* Pyruvate => (S)-2-Acetolactate. (S)-2-Acetolactate + CO2 <=> 2 Pyruvate (R00226, EC 2.2.1.6). Catalysed by acetolactate synthase I/II/III large subunit: CBP36_04665, CBP36_12560, CBP36_14465; acetolactate synthase I/III small subunit: CBP36_12555.
* Butanal => Butanoyl-CoA. Butanal + CoA + NAD+ <=> Butanoyl-CoA + NADH + H+ (R01172, EC 1.2.1.10, 1.2.1.87). Catalysed by acetaldehyde dehydrogenase: CBP36_05875, CBP36_10180; acetaldehyde/propanal dehydrogenase: CBP36_01205.
* Butanoyl-CoA => Crotonoyl-CoA. Butanoyl-CoA + FAD <=> FADH2 + Crotonoyl-CoA (R01175, EC 1.3.8.1). Catalysed by butyryl-CoA dehydrogenase: CBP36_16280.
* Crotonoyl-CoA <=> (S)-3-Hydroxybutanoyl-CoA. (S)-3-Hydroxybutanoyl-CoA <=> Crotonoyl-CoA + H2O (R03026, EC 4.2.1.17). Catalysed by enoyl-CoA hydratase: CBP36_04050.
* (S)-3-Hydroxybutanoyl-CoA <=> Acetoacetyl-CoA. (S)-3-Hydroxybutanoyl-CoA + NAD+ <=> Acetoacetyl-CoA + NADH + H+ (R01975, EC 1.1.1.35). Catalysed by 3-hydroxyacyl-CoA dehydrogenase: CBP36_03630, CBP36_03130.
* (S)-3-Hydroxybutanoyl-CoA <=> Acetoacetyl-CoA. (S)-3-Hydroxybutanoyl-CoA + NADP+ <=> Acetoacetyl-CoA + NADPH + H+ (R01976, EC 1.1.1.157). Catalysed by 3-hydroxybutyryl-CoA dehydrogenase: CBP36_02560, CBP36_11390, CBP36_16205.
* (R)-3-Hydroxybutanoyl-CoA <=> Acetoacetyl-CoA. (R)-3-Hydroxybutanoyl-CoA + NADP+ <=> Acetoacetyl-CoA + NADPH + H+ (R01977, EC 1.1.1.36). Catalysed by acetoacetyl-CoA reductase: CBP36_09320.
* (R)-3-Hydroxybutanoyl-CoA <=> Crotonoyl-CoA. (R)-3-Hydroxybutanoyl-CoA <=> Crotonoyl-CoA + H2O (R03027, EC 4.2.1.55). Catalysed by 3-hydroxybutyryl-CoA dehydratase: CBP36_00395.
* (R)-3-Hydroxybutanoyl-CoA <=> Poly-beta-hydroxybutyrate. n (R)-3-Hydroxybutanoyl-CoA <=> Poly-beta-hydroxybutyrate + n CoA (R04254, EC 2.3.1.304). Catalysed by poly[(R)-3-hydroxyalkanoate] polymerase subunit PhaC: CBP36_17625, CBP36_09300.
* Poly-beta-hydroxybutyrate <=> (R)-3-((R)-3-Hydroxybutanoyloxy)butanoate. Poly-beta-hydroxybutyrate + H2O <=> Poly[(R)-3-hydroxybutanoate]x + (R)-3-((R)-3-Hydroxybutanoyloxy)butanoate (R05118, EC 3.1.1.75). Catalysed by poly(3-hydroxybutyrate) depolymerase: CBP36_09365.
* (R)-3-((R)-3-Hydroxybutanoyloxy)butanoate <=> (R)-3-Hydroxybutanoate. (R)-3-((R)-3-Hydroxybutanoyloxy)butanoate + H2O <=> 2 (R)-3-Hydroxybutanoate (R00048, EC 3.1.1.22). Catalysed by hydroxybutyrate-dimer hydrolase: CBP36_07280.
* 4-Hydroxybutanoic acid <=> Succinate semialdehyde. 4-Hydroxybutanoic acid + NAD+ <=> Succinate semialdehyde + NADH + H+ (R01644, EC 1.1.1.61). Catalysed by 4-hydroxybutyrate dehydrogenase: CBP36_11490; 4-hydroxybutyrate dehydrogenase / sulfolactaldehyde 3-reductase: CBP36_00930.
* Maleic acid <=> Fumarate (R01087, EC 5.2.1.1). Catalysed by maleate isomerase: CBP36_20305.
* Succinyl-CoA <=> Succinate. Succinyl-CoA + Acetate <=> Acetyl-CoA + Succinate (R10343, EC 2.8.3.18). Catalysed by succinyl-CoA:acetate CoA-transferase: CBP36_00345.

## Compounds on the reference map, across all species
Pyruvate; Acetyl-CoA; L-Glutamate; 2-Oxoglutarate; Succinate; Succinyl-CoA; Fumarate; Methanol; Butanoyl-CoA; Acetoacetate; Acetone; Succinate semialdehyde; Butanoic acid; Acetoacetyl-CoA; 4-Aminobutanoate; (S)-3-Hydroxy-3-methylglutaryl-CoA; (R)-Malate; Diacetyl; (R)-Acetoin; Crotonoyl-CoA; 4-Hydroxybutanoic acid; (R)-3-Hydroxybutanoate; (S)-3-Hydroxybutanoyl-CoA; Maleic acid; Butanal; (S)-Acetoin; Propan-2-ol; Vinylacetyl-CoA; Glutaconyl-1-CoA; Butanoylphosphate; 2-Hydroxyglutarate; (R,R)-Butane-2,3-diol; (S,S)-Butane-2,3-diol; 2-Hydroxyglutaryl-CoA; (R)-3-Hydroxybutanoyl-CoA; (R)-3-((R)-3-Hydroxybutanoyloxy)butanoate; (S)-2-Acetolactate; 1-Butanol; Poly-beta-hydroxybutyrate; 3-Butynoate; 3-Butyn-1-al; 3-Butyn-1-ol; 4-Hydroxybutyryl-CoA; Methyl acetate; meso-2,3-Butanediol; Propane; Butane

## Related pathways
* Glycolysis / Gluconeogenesis; Citrate cycle (TCA cycle); Alanine, aspartate and glutamate metabolism; Arginine and proline metabolism; Pyruvate metabolism; Vitamin B6 metabolism
